# Ribosome - Campylobacter coli FB1
KEGG pathway ccof03010
Organism: Campylobacter coli FB1 (Prokaryotes > Bacteria > Campylobacterota > Campylobacter)
The steps and any description are KEGG's general ones. This genome's genes are matched to them by orthology.
Class: Genetic Information Processing > Translation

[Genes]
VC76_00149: 16S ribosomal RNA [K01977]
VC76_02241: 16S ribosomal RNA [K01977]
VC76_03609: 16S ribosomal RNA [K01977]
VC76_00160: 23S ribosomal RNA [K01980]
VC76_02255: 23S ribosomal RNA [K01980]
VC76_03620: 23S ribosomal RNA [K01980]
VC76_00165: 5S ribosomal RNA [K01985]
VC76_02260: 5S ribosomal RNA [K01985]
VC76_03625: 5S ribosomal RNA [K01985]
rpsA (VC76_04510): 30S ribosomal protein S1 [K02945]
rpsB (VC76_05810): 30S ribosomal protein S2 [K02967]
rpsC (VC76_08440): 30S ribosomal protein S3 [K02982]
rpsD (VC76_00885): 30S ribosomal protein S4 [K02986]
rpsE (VC76_08385): 30S ribosomal protein S5 [K02988]
rpsF (VC76_05245): 30S ribosomal protein S6 [K02990]
rpsG (VC76_02585): 30S ribosomal protein S7 [K02992]
rpsH (VC76_08400): 30S ribosomal protein S8 [K02994]
rpsI (VC76_07300): 30S ribosomal protein S9 [K02996]
rpsJ (VC76_08475): 30S ribosomal protein S10 [K02946]
rpsK (VC76_00890): 30S ribosomal protein S11 [K02948]
rpsL (VC76_02580): 30S ribosomal protein S12 [K02950]
rpsM (VC76_00895): 30S ribosomal protein S13 [K02952]
rpsZ (VC76_08405): 30S ribosomal protein S14 type Z [K02954]
rpsO (VC76_04405): 30S ribosomal protein S15 [K02956]
rpsP (VC76_03485): 30S ribosomal protein S16 [K02959]
rpsQ (VC76_08425): 30S ribosomal protein S17 [K02961]
rpsR (VC76_05255): 30S ribosomal protein S18 [K02963]
rpsS (VC76_08450): 30S ribosomal protein S19 [K02965]
rpsT (VC76_00800): 30S ribosomal protein S20 [K02968]
rpsU (VC76_01945): 30S ribosomal protein S21 [K02970]
rplA (VC76_02505): 50S ribosomal protein L1 [K02863]
rplB (VC76_08455): 50S ribosomal protein L2 [K02886]
rplC (VC76_08470): 50S ribosomal protein L3 [K02906]
rplD (VC76_08465): 50S ribosomal protein L4 [K02926]
rplE (VC76_08410): 50S ribosomal protein L5 [K02931]
rplF (VC76_08395): 50S ribosomal protein L6 [K02933]
rplI (VC76_03310): 50S ribosomal protein L9 [K02939]
rplJ (VC76_02510): 50S ribosomal protein L10 [K02864]
rplK (VC76_02500): 50S ribosomal protein L11 [K02867]
rplL (VC76_02515): 50S ribosomal protein L7/L12 [K02935]
rplM (VC76_07305): 50S ribosomal protein L13 [K02871]
rplN (VC76_08420): 50S ribosomal protein L14 [K02874]
rplO (VC76_08380): 50S ribosomal protein L15 [K02876]
rplP (VC76_08435): 50S ribosomal protein L16 [K02878]
rplQ (VC76_00875): 50S ribosomal protein L17 [K02879]
rplR (VC76_08390): 50S ribosomal protein L18 [K02881]
rplS (VC76_03505): 50S ribosomal protein L19 [K02884]
rplT (VC76_01270): 50S ribosomal protein L20 [K02887]
rplU (VC76_00445): 50S ribosomal protein L21 [K02888]
rplV (VC76_08445): 50S ribosomal protein L22 [K02890]
rplW (VC76_08460): 50S ribosomal protein L23 [K02892]
rplX (VC76_08415): 50S ribosomal protein L24 [K02895]
rplY (VC76_01645): 50S ribosomal protein L25 [K02897]
rpmA (VC76_00450): 50S ribosomal protein L27 [K02899]
rpmB (VC76_02355): 50S ribosomal protein L28 [K02902]
rpmC (VC76_08430): 50S ribosomal protein L29 [K02904]
rpmE (VC76_07955): 50S ribosomal protein L31 [K02909]
rpmF (VC76_01750): 50S ribosomal protein L32 [K02911]
rpmG2 (VC76_02480): 50S ribosomal protein L33 2 [K02913]
rpmH (VC76_04220): 50S ribosomal protein L34 [K02914]
VC76_01265: 50S ribosomal protein L35 [K02916]
